A KEGG organism pathway
Organism: Yersinia pestis D106004 (Prokaryotes > Bacteria > Enterobacteria > Yersinia) (part 2 of 3)
The steps and any description are KEGG's general ones. This genome's genes are matched to them by orthology.

Reaction sequence 17 (genes listed for only part of it):
(1) L-Glutamate <=> L-Glutamyl-tRNA(Glu). tRNA(Glu) + L-Glutamate + ATP <=> L-Glutamyl-tRNA(Glu) + Diphosphate + AMP (R05578, EC 6.1.1.17). Catalysed by glutamyl-tRNA synthetase: gltX (YPD4_2615).
(2) L-Glutamyl-tRNA(Glu) <=> (S)-4-Amino-5-oxopentanoate. Reaction R04109 (hemA), as in step 1 of reaction sequence 6.
(3) (S)-4-Amino-5-oxopentanoate <=> 5-Aminolevulinate. Reaction R02272 (hemL), as in step 2 of reaction sequence 6.
(4) 5-Aminolevulinate <=> Porphobilinogen. Reaction R00036 (hemB), as in step 3 of reaction sequence 6.
(5) Porphobilinogen <=> Hydroxymethylbilane. Reaction R00084 (hemC), as in step 4 of reaction sequence 6.
(6) Hydroxymethylbilane <=> Uroporphyrinogen III. Reaction R03165 (hemD), as in step 5 of reaction sequence 6.
(7) Uroporphyrinogen III <=> Coproporphyrinogen III. Uroporphyrinogen III <=> Coproporphyrinogen III + 4 CO2 (R03197, EC 4.1.1.37). Catalysed by uroporphyrinogen decarboxylase: hemE (YPD4_3287).
(8) Coproporphyrinogen III <=> Protoporphyrinogen IX. Coproporphyrinogen III + Oxygen <=> Protoporphyrinogen IX + 2 CO2 + 2 H2O (R03220, EC 1.3.3.3). Catalysed by coproporphyrinogen III oxidase: hemF (YPD4_2657). Alternatively: Coproporphyrinogen III + 2 S-Adenosyl-L-methionine <=> Protoporphyrinogen IX + 2 CO2 + 2 L-Methionine + 2 5'-Deoxyadenosine (R06895, EC 1.3.98.3). Catalysed by oxygen-independent coproporphyrinogen III oxidase: hemN (YPD4_0020).
(9) Protoporphyrinogen IX => Protoporphyrin. Reaction R03222 or R09489 or R12605. No gene is listed for this step.
(10) Protoporphyrin <=> Heme. Protoporphyrin + Fe2+ <=> Heme + 2 H+ (R00310, EC 4.98.1.1). Catalysed by protoporphyrin/coproporphyrin ferrochelatase: hemH (YPD4_2734).

Reaction sequence 18 (genes listed for only part of it):
(1) D-Glyceraldehyde 3-phosphate + Pyruvate <=> 1-Deoxy-D-xylulose 5-phosphate. Pyruvate + D-Glyceraldehyde 3-phosphate <=> 1-Deoxy-D-xylulose 5-phosphate + CO2 (R05636, EC 2.2.1.7). Catalysed by 1-deoxy-D-xylulose-5-phosphate synthase: dxs (YPD4_2785).
(2) 1-Deoxy-D-xylulose 5-phosphate <=> 2-C-Methyl-D-erythritol 4-phosphate. 2-C-Methyl-D-erythritol 4-phosphate + NADP+ <=> 1-Deoxy-D-xylulose 5-phosphate + NADPH + H+ (R05688, EC 1.1.1.267). Catalysed by 1-deoxy-D-xylulose-5-phosphate reductoisomerase: dxr (YPD4_0914).
(3) 2-C-Methyl-D-erythritol 4-phosphate <=> 4-(Cytidine 5'-diphospho)-2-C-methyl-D-erythritol. 2-C-Methyl-D-erythritol 4-phosphate + CTP <=> 4-(Cytidine 5'-diphospho)-2-C-methyl-D-erythritol + Diphosphate (R05633, EC 2.7.7.60). Catalysed by 2-C-methyl-D-erythritol 4-phosphate cytidylyltransferase: ispD (YPD4_2946).
(4) 4-(Cytidine 5'-diphospho)-2-C-methyl-D-erythritol <=> 2-Phospho-4-(cytidine 5'-diphospho)-2-C-methyl-D-erythritol. 4-(Cytidine 5'-diphospho)-2-C-methyl-D-erythritol + ATP <=> 2-Phospho-4-(cytidine 5'-diphospho)-2-C-methyl-D-erythritol + ADP (R05634, EC 2.7.1.148). Catalysed by 4-diphosphocytidyl-2-C-methyl-D-erythritol kinase: YPD4_1777.
(5) 2-Phospho-4-(cytidine 5'-diphospho)-2-C-methyl-D-erythritol <=> 2-C-Methyl-D-erythritol 2,4-cyclodiphosphate. 2-Phospho-4-(cytidine 5'-diphospho)-2-C-methyl-D-erythritol <=> 2-C-Methyl-D-erythritol 2,4-cyclodiphosphate + CMP (R05637, EC 4.6.1.12). Catalysed by 2-C-methyl-D-erythritol 2,4-cyclodiphosphate synthase: ispF (YPD4_2945).
(6) 2-C-Methyl-D-erythritol 2,4-cyclodiphosphate <=> 1-Hydroxy-2-methyl-2-butenyl 4-diphosphate. 2-C-Methyl-D-erythritol 2,4-cyclodiphosphate + 2 Reduced ferredoxin <=> 1-Hydroxy-2-methyl-2-butenyl 4-diphosphate + H2O + 2 Oxidized ferredoxin (R08689, EC 1.17.7.1). Catalysed by (E)-4-hydroxy-3-methylbut-2-enyl-diphosphate synthase: aarC (YPD4_2260). Alternatively: 1-Hydroxy-2-methyl-2-butenyl 4-diphosphate + H2O + Oxidized flavodoxin <=> 2-C-Methyl-D-erythritol 2,4-cyclodiphosphate + Reduced flavodoxin (R10859, EC 1.17.7.3). Catalysed by (E)-4-hydroxy-3-methylbut-2-enyl-diphosphate synthase: aarC.
(7) 1-Hydroxy-2-methyl-2-butenyl 4-diphosphate <=> Isopentenyl diphosphate. 1-Hydroxy-2-methyl-2-butenyl 4-diphosphate + 2 Reduced ferredoxin + 2 H+ <=> Isopentenyl diphosphate + 2 Oxidized ferredoxin + H2O (R05884, EC 1.17.7.4). Catalysed by 4-hydroxy-3-methylbut-2-en-1-yl diphosphate reductase: lytB (YPD4_0416).
(8) Isopentenyl diphosphate <=> Dimethylallyl diphosphate. Reaction R01123. No gene is listed for this step.

Reaction sequence 19 (genes listed for only part of it):
(1) L-Aspartate <=> 4-Phospho-L-aspartate. Reaction R00480 (lysC, YPD4_0398, metL), as in step 1 of reaction sequence 11.
(2) 4-Phospho-L-aspartate <=> L-Aspartate 4-semialdehyde. Reaction R02291 (asd), as in step 2 of reaction sequence 11.
(3) L-Aspartate 4-semialdehyde <=> (2S,4S)-4-Hydroxy-2,3,4,5-tetrahydrodipicolinate. L-Aspartate 4-semialdehyde + Pyruvate <=> (2S,4S)-4-Hydroxy-2,3,4,5-tetrahydrodipicolinate + H2O (R10147, EC 4.3.3.7). Catalysed by 4-hydroxy-tetrahydrodipicolinate synthase: dapA (YPD4_2685).
(4) (2S,4S)-4-Hydroxy-2,3,4,5-tetrahydrodipicolinate <=> 2,3,4,5-Tetrahydrodipicolinate. 2,3,4,5-Tetrahydrodipicolinate + NAD+ + H2O <=> (2S,4S)-4-Hydroxy-2,3,4,5-tetrahydrodipicolinate + NADH + H+ (R04198, EC 1.17.1.8). Catalysed by 4-hydroxy-tetrahydrodipicolinate reductase: dapB (YPD4_0418). Alternatively: 2,3,4,5-Tetrahydrodipicolinate + NADP+ + H2O <=> (2S,4S)-4-Hydroxy-2,3,4,5-tetrahydrodipicolinate + NADPH + H+ (R04199, EC 1.17.1.8). Catalysed by 4-hydroxy-tetrahydrodipicolinate reductase: dapB.
(5) 2,3,4,5-Tetrahydrodipicolinate <=> LL-2,6-Diaminoheptanedioate. Reaction R07613. No gene is listed for this step.
(6) LL-2,6-Diaminoheptanedioate <=> meso-2,6-Diaminoheptanedioate (R02735, EC 5.1.1.7). Catalysed by diaminopimelate epimerase: dapF (YPD4_3392).
(7) meso-2,6-Diaminoheptanedioate <=> L-Lysine. meso-2,6-Diaminoheptanedioate <=> L-Lysine + CO2 (R00451, EC 4.1.1.20). Catalysed by diaminopimelate decarboxylase: lysA (YPD4_0867).

Reaction sequence 20 (genes listed for only part of it):
(1) Ammonia <=> L-Glutamine. ATP + L-Glutamate + Ammonia <=> ADP + Orthophosphate + L-Glutamine (R00253, EC 6.3.1.2). Catalysed by glutamine synthetase: glnA (YPD4_0023).
(2) L-Glutamine <=> Carbamoyl phosphate. 2 ATP + L-Glutamine + HCO3- + H2O <=> 2 ADP + Orthophosphate + L-Glutamate + Carbamoyl phosphate (R00575, EC 6.3.5.5). Catalysed by carbamoyl-phosphate synthase large subunit: carB (YPD4_0420); carbamoyl-phosphate synthase small subunit: carA (YPD4_0419).
(3) Carbamoyl phosphate <=> L-Citrulline. Carbamoyl phosphate + L-Ornithine <=> Orthophosphate + L-Citrulline (R01398, EC 2.1.3.3). Catalysed by ornithine carbamoyltransferase: argI (YPD4_3029).
(4) L-Citrulline <=> N-(L-Arginino)succinate. ATP + L-Citrulline + L-Aspartate <=> AMP + Diphosphate + N-(L-Arginino)succinate (R01954, EC 6.3.4.5). Catalysed by argininosuccinate synthase: argG (YPD4_1398).
(5) N-(L-Arginino)succinate <=> L-Arginine. N-(L-Arginino)succinate <=> Fumarate + L-Arginine (R01086, EC 4.3.2.1). Catalysed by argininosuccinate lyase: argH (YPD4_3457).
(6) L-Arginine <=> CO2 + Ammonia. Reaction R13308. No gene is listed for this step.

Reaction sequence 21 (genes listed for only part of it):
(1) D-Glucose 1-phosphate <=> ADP-glucose. ATP + D-Glucose 1-phosphate <=> Diphosphate + ADP-glucose (R00948, EC 2.7.7.27). Catalysed by glucose-1-phosphate adenylyltransferase: glgC (YPD4_3468).
(2) ADP-glucose <=> Amylose. ADP-glucose + Amylose <=> ADP + Amylose (R02421, EC 2.4.1.21). Catalysed by starch synthase: glgA (YPD4_3467).
(3) Amylose <=> Starch (R02110, EC 2.4.1.18). Catalysed by 1,4-alpha-glucan branching enzyme: glgB (YPD4_3470).
(4) Starch <=> Maltodextrin. Reaction R11261. No gene is listed for this step.
(5) Maltodextrin <=> 1-alpha-D-[(1->4)-alpha-D-Glucosyl](n-1)-alpha-D-glucopyranoside. Reaction R01824. No gene is listed for this step.
(6) 1-alpha-D-[(1->4)-alpha-D-Glucosyl](n-1)-alpha-D-glucopyranoside <=> alpha,alpha-Trehalose. Reaction R11256. No gene is listed for this step.

Reaction sequence 22 (genes listed for only part of it):
(1) Dimethylallyl diphosphate + Isopentenyl diphosphate <=> Geranyl diphosphate. Dimethylallyl diphosphate + Isopentenyl diphosphate <=> Diphosphate + Geranyl diphosphate (R01658, EC 2.5.1.1). Catalysed by farnesyl diphosphate synthase: ispA (YPD4_2784).
(2) Geranyl diphosphate + Isopentenyl diphosphate <=> trans,trans-Farnesyl diphosphate. Geranyl diphosphate + Isopentenyl diphosphate <=> Diphosphate + trans,trans-Farnesyl diphosphate (R02003, EC 2.5.1.10). Catalysed by farnesyl diphosphate synthase: ispA.
(3) trans,trans-Farnesyl diphosphate + Isopentenyl diphosphate <=> Geranylgeranyl diphosphate. Reaction R02061. No gene is listed for this step.

Reaction sequence 23 (genes listed for only part of it):
(1) D-Glucose 1-phosphate <=> dTDP-glucose. dTTP + D-Glucose 1-phosphate <=> Diphosphate + dTDP-glucose (R02328, EC 2.7.7.24). Catalysed by glucose-1-phosphate thymidylyltransferase: rffH (YPD4_3407).
(2) dTDP-glucose <=> dTDP-4-oxo-6-deoxy-D-glucose. dTDP-glucose <=> dTDP-4-oxo-6-deoxy-D-glucose + H2O (R06513, EC 4.2.1.46). Catalysed by dTDP-glucose 4,6-dehydratase: rffG (YPD4_3408).
(3) dTDP-4-oxo-6-deoxy-D-glucose <=> dTDP-4-dehydro-beta-L-rhamnose. Reaction R06514. No gene is listed for this step.
(4) dTDP-4-dehydro-beta-L-rhamnose <=> dTDP-L-rhamnose. Reaction R02777. No gene is listed for this step.

Further reactions:
3-Oxo-OPC8-CoA <=> OPC6-CoA. OPC6-CoA + Acetyl-CoA <=> CoA + 3-Oxo-OPC8-CoA (R07891, EC 2.3.1.16). Catalysed by acetyl-CoA acyltransferase: YPD4_2543, fadA (YPD4_3316).
3-Oxo-OPC6-CoA <=> OPC4-CoA. OPC4-CoA + Acetyl-CoA <=> CoA + 3-Oxo-OPC6-CoA (R07895, EC 2.3.1.16). Catalysed by acetyl-CoA acyltransferase: YPD4_2543, fadA.
3-Oxo-OPC4-CoA <=> (+)-7-Isojasmonic acid CoA. (+)-7-Isojasmonic acid CoA + Acetyl-CoA <=> CoA + 3-Oxo-OPC4-CoA (R07899, EC 2.3.1.16). Catalysed by acetyl-CoA acyltransferase: YPD4_2543, fadA.
Acetyl-CoA <=> Acetoacetyl-CoA. 2 Acetyl-CoA <=> CoA + Acetoacetyl-CoA (R00238, EC 2.3.1.16). Catalysed by acetyl-CoA acyltransferase: YPD4_2543, fadA.
Acetoacetyl-CoA + Acetyl-CoA <=> (S)-3-Hydroxy-3-methylglutaryl-CoA. (S)-3-Hydroxy-3-methylglutaryl-CoA + CoA <=> Acetyl-CoA + H2O + Acetoacetyl-CoA (R01978, EC 2.3.3.10). Catalysed by hydroxymethylglutaryl-CoA synthase: YPD4_1294.
trans-Anhydromevalonate 5-phosphate <=> Isopentenyl phosphate. trans-Anhydromevalonate 5-phosphate <=> Isopentenyl phosphate + CO2 (R12895, EC 4.1.1.126). Catalysed by flavin prenyltransferase: ubiX.
2-Phosphoglycolate <=> Glycolate. 2-Phosphoglycolate + H2O <=> Glycolate + Orthophosphate (R01334, EC 3.1.3.18). Catalysed by phosphoglycolate phosphatase: gph (YPD4_0137).
Hydrogen peroxide <=> Oxygen. 2 Hydrogen peroxide <=> Oxygen + 2 H2O (R00009, EC 1.11.1.6). Catalysed by catalase: YPD4_1073.
Glyoxylate + L-Glutamate <=> 2-Oxoglutarate + Glycine. Glycine + 2-Oxoglutarate <=> Glyoxylate + L-Glutamate (R00372, EC 2.6.1.-). Catalysed by 2-aminoadipate transaminase: YPD4_1703.
Glycine <=> L-Serine. 5,10-Methylenetetrahydrofolate + Glycine + H2O <=> Tetrahydrofolate + L-Serine (R00945, EC 2.1.2.1). Catalysed by glycine hydroxymethyltransferase: glyA (YPD4_2288).
Hydroxypyruvate <=> D-Glycerate. D-Glycerate + NAD+ <=> Hydroxypyruvate + NADH + H+ (R01388, EC 1.1.1.81). Catalysed by glyoxylate/hydroxypyruvate/2-ketogluconate reductase: YPD4_3590.
Hydroxypyruvate <=> D-Glycerate. D-Glycerate + NADP+ <=> Hydroxypyruvate + NADPH + H+ (R01392, EC 1.1.1.79, 1.1.1.81). Catalysed by glyoxylate/hydroxypyruvate/2-ketogluconate reductase: YPD4_3590.
Glycine <=> Ammonia. Glycine + Tetrahydrofolate + NAD+ <=> 5,10-Methylenetetrahydrofolate + Ammonia + CO2 + NADH + H+ (R01221, EC 1.4.1.27). Catalysed by glycine cleavage system P protein (glycine dehydrogenase): gcvP (YPD4_0776); dihydrolipoyl dehydrogenase: lpdA (YPD4_3001), YPD4_3451; glycine cleavage system T protein (aminomethyltransferase): gcvT (YPD4_0774); glycine cleavage system H protein: gcsH (YPD4_0775).
3,4-Dihydroxy-L-phenylalanine <=> 4,5-seco-Dopa. 3,4-Dihydroxy-L-phenylalanine + Oxygen <=> 4,5-seco-Dopa (R08836, EC 1.13.11.-). Catalysed by 4,5-DOPA dioxygenase extradiol: YPD4_0570.
D-Fructose 6-phosphate <=> D-Mannose 6-phosphate. D-Mannose 6-phosphate <=> D-Fructose 6-phosphate (R00772, EC 5.3.1.8). Catalysed by mannose-6-phosphate isomerase: manA (YPD4_1989).
D-Mannose 6-phosphate <=> D-Mannose 1-phosphate (R01818, EC 5.4.2.8). Catalysed by phosphomannomutase: manB (YPD4_2168), manB (YPD4_2717).
D-Mannose 1-phosphate <=> GDP-mannose. GTP + D-Mannose 1-phosphate <=> Diphosphate + GDP-mannose (R00885, EC 2.7.7.13). Catalysed by mannose-1-phosphate guanylyltransferase: YPD4_2719.
Indoleglycerol phosphate <=> Indole. Indoleglycerol phosphate <=> Indole + D-Glyceraldehyde 3-phosphate (R02340, EC 4.2.1.20). Catalysed by tryptophan synthase alpha chain: trpA; tryptophan synthase beta chain: trpB.
L-Methionine <=> S-Adenosyl-L-methionine. Orthophosphate + Diphosphate + S-Adenosyl-L-methionine <=> ATP + L-Methionine + H2O (R00177, EC 2.5.1.6). Catalysed by S-adenosylmethionine synthetase: metK (YPD4_0753).
L-Tryptophan <=> Tryptamine. L-Tryptophan <=> Tryptamine + CO2 (R00685, EC 4.1.1.105, 4.1.1.28). Catalysed by aromatic-L-amino-acid/L-tryptophan decarboxylase: YPD4_1061.
Prephenate <=> L-Arogenate. Oxaloacetate + L-Arogenate <=> L-Aspartate + Prephenate (R01731, EC 2.6.1.57). Catalysed by aromatic-amino-acid transaminase: tyrB.
L-Arogenate <=> L-Phenylalanine. L-Arogenate <=> L-Phenylalanine + H2O + CO2 (R00691, EC 4.2.1.51, 4.2.1.91). Catalysed by cyclohexadienyl dehydratase: YPD4_2930; chorismate mutase / prephenate dehydratase: pheA1.
L-Lysine <=> Cadaverine. L-Lysine <=> Cadaverine + CO2 (R00462, EC 4.1.1.18). Catalysed by lysine decarboxylase: YPD4_1360.
Cadaverine => N-Hydroxycadaverine. Cadaverine + FADH2 + Oxygen <=> N-Hydroxycadaverine + FAD + H2O (R13598, EC 1.14.13.-). Catalysed by putrescine/cadaverine/1,3-diaminopropane N-hydroxylase: alcA (YPD4_1361).
N-Hydroxycadaverine => N1-Hydroxy-N1-succinylcadaverine. N-Hydroxycadaverine + Succinyl-CoA <=> N1-Hydroxy-N1-succinylcadaverine + CoA (R13599, EC 2.3.1.-). Catalysed by hydroxycadaverine acyltransferase: YPD4_1362.
L-Glutamate + L-Cysteine => gamma-L-Glutamyl-L-cysteine. ATP + L-Glutamate + L-Cysteine <=> ADP + Orthophosphate + gamma-L-Glutamyl-L-cysteine (R00894, EC 6.3.2.2). Catalysed by glutamate---cysteine ligase: gshA (YPD4_2892).
trans,trans-Farnesyl diphosphate <=> di-trans,poly-cis-Undecaprenyl diphosphate. trans,trans-Farnesyl diphosphate + 8 Isopentenyl diphosphate <=> di-trans,poly-cis-Undecaprenyl diphosphate + 8 Diphosphate (R06447, EC 2.5.1.31). Catalysed by undecaprenyl diphosphate synthase: YPD4_0915.
trans,trans-Farnesyl diphosphate <=> all-trans-Octaprenyl diphosphate. trans,trans-Farnesyl diphosphate + 5 Isopentenyl diphosphate <=> all-trans-Octaprenyl diphosphate + 5 Diphosphate (R09248, EC 2.5.1.90). Catalysed by octaprenyl-diphosphate synthase: ispB (YPD4_3239).
Acyl-carrier protein + Malonyl-CoA <=> Malonyl-[acyl-carrier protein]. Malonyl-CoA + Acyl-carrier protein <=> CoA + Malonyl-[acyl-carrier protein] (R01626, EC 2.3.1.39). Catalysed by [acyl-carrier-protein] S-malonyltransferase: YPD4_1299, YPD4_2131.
Acetyl-CoA <=> Malonyl-CoA. ATP + Acetyl-CoA + HCO3- <=> ADP + Orthophosphate + Malonyl-CoA (R00742, EC 6.4.1.2). Catalysed by acetyl-CoA carboxylase, biotin carboxylase subunit: accC (YPD4_3131); acetyl-CoA carboxylase carboxyl transferase subunit alpha: accA (YPD4_0927); acetyl-CoA carboxylase carboxyl transferase subunit beta: accD (YPD4_2522); acetyl-CoA carboxylase biotin carboxyl carrier protein: accB (YPD4_3132).
Acetate <=> Acetyl-CoA. ATP + Acetate + CoA <=> AMP + Diphosphate + Acetyl-CoA (R00235, EC 6.2.1.1). Catalysed by acetyl-CoA synthetase: acs (YPD4_0220).
Propanoyl-CoA + Acetyl-CoA <=> 2-Methylacetoacetyl-CoA. Propanoyl-CoA + Acetyl-CoA <=> CoA + 2-Methylacetoacetyl-CoA (R00927, EC 2.3.1.16). Catalysed by acetyl-CoA acyltransferase: YPD4_2543, fadA.
cis-beta-D-Glucosyl-2-hydroxycinnamate <=> cis-2-Hydroxycinnamate. cis-beta-D-Glucosyl-2-hydroxycinnamate + H2O <=> cis-2-Hydroxycinnamate + D-Glucose (R04998, EC 3.2.1.21). Catalysed by beta-glucosidase: YPD4_0538, bglB (YPD4_2495).
Malonyl-CoA <=> Dodecanoyl-[acyl-carrier protein]. Malonyl-CoA + Acetyl-CoA <=> Dodecanoyl-[acyl-carrier protein] (R11671). Catalysed by 3-oxoacyl-[acyl-carrier protein] reductase: YPD4_1293, YPD4_2130; [acyl-carrier-protein] S-malonyltransferase: YPD4_1299, YPD4_2131.
L-Aspartate <=> Oxaloacetate. L-Aspartate + 2-Oxoglutarate <=> Oxaloacetate + L-Glutamate (R00355, EC 2.6.1.1). Catalysed by aspartate aminotransferase: aspC.
Oxaloacetate <=> Phosphoenolpyruvate. ATP + Oxaloacetate <=> ADP + Phosphoenolpyruvate + CO2 (R00341, EC 4.1.1.49). Catalysed by phosphoenolpyruvate carboxykinase (ATP): pckA (YPD4_0119).
Phosphoenolpyruvate + Glycerone <=> Pyruvate + Glycerone phosphate (R01012, EC 2.7.1.121). Catalysed by phosphoenolpyruvate---glycerone phosphotransferase subunit DhaK: YPD4_2935.
Pyruvate <=> Phosphoenolpyruvate. ATP + Pyruvate + H2O <=> AMP + Phosphoenolpyruvate + Orthophosphate (R00199, EC 2.7.9.2). Catalysed by pyruvate, water dikinase: ppsA (YPD4_1443).
Pyruvate <=> Phosphoenolpyruvate. ATP + Pyruvate <=> ADP + Phosphoenolpyruvate (R00200, EC 2.7.1.40). Catalysed by pyruvate kinase: pykF (YPD4_1457), pykA (YPD4_1824).
Pyruvate <=> Acetyl-CoA. Pyruvate + CoA + NAD+ <=> Acetyl-CoA + CO2 + NADH + H+ (R00209, EC 1.2.1.104). Catalysed by pyruvate dehydrogenase E1 component: aceE (YPD4_3003); dihydrolipoyl dehydrogenase: lpdA, YPD4_3451; pyruvate dehydrogenase E2 component (dihydrolipoyllysine-residue acetyltransferase): aceF (YPD4_3002).
Pyruvate <=> Acetyl-CoA. 2 Reduced ferredoxin + Acetyl-CoA + CO2 + 2 H+ <=> 2 Oxidized ferredoxin + Pyruvate + CoA (R01196, EC 1.2.7.1). Catalysed by pyruvate-ferredoxin/flavodoxin oxidoreductase: nifJ (YPD4_2043).
4-Coumarate <=> 4-Hydroxystyrene. 4-Coumarate <=> 4-Hydroxystyrene + CO2 (R02952, EC 4.1.1.102). Catalysed by flavin prenyltransferase: ubiX.
Sinapyl alcohol <=> Syringyl lignin (R03919, EC 1.11.1.21). Catalysed by catalase-peroxidase: katY (YPD4_2909).
3,4-Dihydroxy-L-phenylalanine <=> Dopamine. 3,4-Dihydroxy-L-phenylalanine <=> Dopamine + CO2 (R02080, EC 4.1.1.28). Catalysed by aromatic-L-amino-acid/L-tryptophan decarboxylase: YPD4_1061.
L-Tyrosine <=> 3-(4-Hydroxyphenyl)pyruvate. L-Tyrosine + 2-Oxoglutarate <=> 3-(4-Hydroxyphenyl)pyruvate + L-Glutamate (R00734, EC 2.6.1.1, 2.6.1.57, 2.6.1.9). Catalysed by aspartate aminotransferase: aspC; histidinol-phosphate aminotransferase: hisC; aromatic-amino-acid transaminase: tyrB.
L-Tyrosine <=> Tyramine. L-Tyrosine <=> Tyramine + CO2 (R00736, EC 4.1.1.28). Catalysed by aromatic-L-amino-acid/L-tryptophan decarboxylase: YPD4_1061.
Coniferyl alcohol <=> Guaiacyl lignin (R02596, EC 1.11.1.21). Catalysed by catalase-peroxidase: katY.
4-Coumaryl alcohol <=> p-Hydroxyphenyl lignin (R04007, EC 1.11.1.21). Catalysed by catalase-peroxidase: katY.
Dimethylallyl diphosphate <=> tRNA containing 6-isopentenyladenosine. Dimethylallyl diphosphate + tRNA adenine <=> Diphosphate + tRNA containing 6-isopentenyladenosine (R01122, EC 2.5.1.75). Catalysed by tRNA dimethylallyltransferase: miaA (YPD4_0323).
Dimethylallyl diphosphate <=> 1-Hydroxy-2-methyl-2-butenyl 4-diphosphate. Dimethylallyl diphosphate + 2 Oxidized ferredoxin + H2O <=> 1-Hydroxy-2-methyl-2-butenyl 4-diphosphate + 2 Reduced ferredoxin + 2 H+ (R08210, EC 1.17.7.4). Catalysed by 4-hydroxy-3-methylbut-2-en-1-yl diphosphate reductase: lytB.
Menaquinone <=> Menaquinol. Menaquinone + H+ + NADH <=> Menaquinol + NAD+ (R02964, EC 1.6.5.2). Catalysed by NAD(P)H dehydrogenase (quinone): YPD4_1646; NAD(P)H dehydrogenase (quinone): YPD4_2089.
2,3-Dihydroxybenzoate <=> Enterochelin. 6 ATP + 3 2,3-Dihydroxybenzoate + 3 L-Serine <=> Enterochelin + 6 AMP + 6 Diphosphate (R07644, EC 6.3.2.14). Catalysed by enterobactin synthetase component D / holo-[acyl-carrier protein] synthase: YPD4_1408.
Isochorismate <=> Salicylate. Isochorismate <=> Salicylate + Pyruvate (R06602, EC 4.2.99.21). Catalysed by salicylate synthetase: ybtS (YPD4_1683).
Phylloquinol <=> Phylloquinone. Phylloquinone + NADH + H+ <=> Phylloquinol + NAD+ (R03816, EC 1.6.5.2). Catalysed by NAD(P)H dehydrogenase (quinone): YPD4_1646; NAD(P)H dehydrogenase (quinone): YPD4_2089.
L-Valine <=> 3-Methyl-2-oxobutanoic acid. L-Valine + Pyruvate <=> 3-Methyl-2-oxobutanoic acid + L-Alanine (R01215, EC 2.6.1.66). Catalysed by valine--pyruvate aminotransferase: YPD4_3593; alanine-synthesizing transaminase: aat (YPD4_2454).
2-Oxoglutarate <=> Succinyl-CoA. 2-Oxoglutarate + CoA + NAD+ <=> Succinyl-CoA + CO2 + NADH + H+ (R08549, EC 1.2.1.105). Catalysed by 2-oxoglutarate dehydrogenase E1 component: sucA (YPD4_0968); dihydrolipoyl dehydrogenase: lpdA, YPD4_3451; 2-oxoglutarate dehydrogenase E2 component (dihydrolipoamide succinyltransferase): sucB (YPD4_0969).
L-Glutamate <=> 2-Oxoglutarate. 2 L-Glutamate + NADP+ <=> L-Glutamine + 2-Oxoglutarate + NADPH + H+ (R00114, EC 1.4.1.13). Catalysed by glutamate synthase (NADPH) large chain: YPD4_3200; glutamate synthase (NADPH) small chain: gltD (YPD4_3199).
L-Glutamate <=> L-Glutamyl 5-phosphate. ATP + L-Glutamate <=> ADP + L-Glutamyl 5-phosphate (R00239, EC 2.7.2.11). Catalysed by glutamate 5-kinase: proB (YPD4_2819).
L-Glutamate <=> N-Acetyl-L-glutamate. Acetyl-CoA + L-Glutamate <=> CoA + N-Acetyl-L-glutamate (R00259, EC 2.3.1.1). Catalysed by amino-acid N-acetyltransferase: argA (YPD4_0888).
N-Acetyl-L-glutamate <=> N-Acetyl-L-glutamate 5-phosphate. ATP + N-Acetyl-L-glutamate <=> ADP + N-Acetyl-L-glutamate 5-phosphate (R02649, EC 2.7.2.8). Catalysed by acetylglutamate kinase: YPD4_3458.
Links L-2,4-Diaminobutanoate and 1,3-Diaminopropane. L-2,4-Diaminobutanoate <=> 1,3-Diaminopropane + CO2 (R07650, EC 4.1.1.86). Catalysed by L-2,4-diaminobutyrate decarboxylase: YPD4_1360.
Uroporphyrinogen I <=> Coproporphyrinogen I. Uroporphyrinogen I <=> Coproporphyrinogen I + 4 CO2 (R04972, EC 4.1.1.37). Catalysed by uroporphyrinogen decarboxylase: hemE.
Heme <=> Heme O. Heme + H2O + trans,trans-Farnesyl diphosphate <=> Heme O + Diphosphate (R07411, EC 2.5.1.141). Catalysed by heme o synthase: YPD4_2778.
3-Phospho-D-glycerate <=> 3-Phospho-D-glyceroyl phosphate. ATP + 3-Phospho-D-glycerate <=> ADP + 3-Phospho-D-glyceroyl phosphate (R01512, EC 2.7.2.3). Catalysed by phosphoglycerate kinase: pgk (YPD4_0760).
3-Phospho-D-glycerate <=> 3-Phosphonooxypyruvate. 3-Phospho-D-glycerate + NAD+ <=> 3-Phosphonooxypyruvate + NADH + H+ (R01513, EC 1.1.1.95). Catalysed by D-3-phosphoglycerate dehydrogenase / 2-oxoglutarate reductase: serA (YPD4_0767), YPD4_1138.
L-Serine <=> Pyruvate. L-Serine <=> Pyruvate + Ammonia (R00220, EC 4.3.1.17, 4.3.1.19). Catalysed by L-serine dehydratase: YPD4_1569; threonine dehydratase: ilvA (YPD4_3432), YPD4_3600.
L-Serine <=> O-Phospho-L-serine. O-Phospho-L-serine + H2O <=> L-Serine + Orthophosphate (R00582, EC 3.1.3.3). Catalysed by phosphoserine phosphatase: serB (YPD4_0381).
O-Phospho-L-serine <=> 3-Phosphonooxypyruvate. O-Phospho-L-serine + 2-Oxoglutarate <=> 3-Phosphonooxypyruvate + L-Glutamate (R04173, EC 2.6.1.52). Catalysed by phosphoserine aminotransferase: YPD4_1233.
L-Cystathionine <=> L-Homocysteine. L-Cystathionine + H2O <=> L-Homocysteine + Ammonia + Pyruvate (R01286, EC 4.4.1.13). Catalysed by cysteine-S-conjugate beta-lyase: metC (YPD4_0242), metC (YPD4_0591); cysteine-S-conjugate beta-lyase: YPD4_2633.
L-Homocysteine <=> L-Methionine. 5-Methyltetrahydrofolate + L-Homocysteine <=> Tetrahydrofolate + L-Methionine (R00946, EC 2.1.1.13). Catalysed by 5-methyltetrahydrofolate--homocysteine methyltransferase: metH (YPD4_3275).
2-(2'-Methylthio)ethylmalic acid <=> 3-(2'-Methylthio)ethylmalic acid (R08620, EC 4.2.1.170). Catalysed by 3-isopropylmalate/(R)-2-methylmalate dehydratase large subunit: leuC.
2-Oxo-5-methylthiopentanoic acid <=> Homomethionine. 2-Oxo-5-methylthiopentanoic acid + L-Amino acid <=> Homomethionine + 2-Oxo acid (R08622, EC 2.6.1.-). Catalysed by branched-chain amino acid aminotransferase: ilvE.
L-Homocysteine <=> L-Methionine. 5-Methyltetrahydropteroyltri-L-glutamate + L-Homocysteine <=> Tetrahydropteroyltri-L-glutamate + L-Methionine (R04405, EC 2.1.1.14). Catalysed by 5-methyltetrahydropteroyltriglutamate--homocysteine methyltransferase: metE (YPD4_3336).
D-Glycerate <=> 2-Phospho-D-glycerate. D-Glycerate + ATP <=> 2-Phospho-D-glycerate + ADP (R08572, EC 2.7.1.165). Catalysed by glycerate 2-kinase: glxK (YPD4_3501).
2-Phospho-D-glycerate <=> Phosphoenolpyruvate. 2-Phospho-D-glycerate <=> Phosphoenolpyruvate + H2O (R00658, EC 4.2.1.11). Catalysed by enolase 1/2/3: eno (YPD4_2960).
2-Phospho-D-glycerate <=> 3-Phospho-D-glycerate (R01518, EC 5.4.2.11, 5.4.2.12). Catalysed by 2,3-bisphosphoglycerate-dependent phosphoglycerate mutase: gpmA (YPD4_0986); 2,3-bisphosphoglycerate-independent phosphoglycerate mutase: YPD4_0060; 2,3-bisphosphoglycerate-dependent phosphoglycerate mutase: gpmB (YPD4_0394).
Ammonia <=> L-Glutamine. L-Glutamine + H2O <=> L-Glutamate + Ammonia (R00256, EC 3.5.1.2, 6.3.5.5). Catalysed by glutaminase: YPD4_0735, YPD4_1706; carbamoyl-phosphate synthase large subunit: carB; carbamoyl-phosphate synthase small subunit: carA.
L-Proline <=> (S)-1-Pyrroline-5-carboxylate. L-Proline + NAD+ <=> (S)-1-Pyrroline-5-carboxylate + NADH + H+ (R01248, EC 1.5.1.2). Catalysed by pyrroline-5-carboxylate reductase: proC (YPD4_0742).
L-Proline <=> (S)-1-Pyrroline-5-carboxylate. L-Proline + NADP+ <=> (S)-1-Pyrroline-5-carboxylate + NADPH + H+ (R01251, EC 1.5.1.2). Catalysed by pyrroline-5-carboxylate reductase: proC.
L-Proline <=> (S)-1-Pyrroline-5-carboxylate. L-Proline + Quinone <=> (S)-1-Pyrroline-5-carboxylate + Hydroquinone (R01253, EC 1.5.5.2). Catalysed by RHH-type transcriptional regulator, proline utilization regulon repressor / proline dehydrogenase / delta 1-pyrroline-5-carboxylate dehydrogenase: putA (YPD4_1641).
ATP + Glycerol <=> ADP + sn-Glycerol 3-phosphate (R00847, EC 2.7.1.30). Catalysed by glycerol kinase: glpK (YPD4_0084), YPD4_2902.
Phosphatidate <=> CDP-diacylglycerol. CDP-diacylglycerol + H2O <=> CMP + Phosphatidate (R01797, EC 3.6.1.26). Catalysed by CDP-diacylglycerol pyrophosphatase: cdh (YPD4_3507).
CDP-diacylglycerol <=> Phosphatidylserine. CDP-diacylglycerol + L-Serine <=> CMP + Phosphatidylserine (R01800, EC 2.7.8.8). Catalysed by CDP-diacylglycerol---serine O-phosphatidyltransferase: YPD4_2865.

This pathway is Biosynthesis of secondary metabolites - Yersinia pestis D106004.
KEGG pathway ypd01110
